A KEGG organism pathway
Organism: Staphylococcus ratti (Prokaryotes > Bacteria > Bacilli > Staphylococcus)
The steps and any description are KEGG's general ones. This genome's genes are matched to them by orthology.

Reaction sequence 1
1. alpha-D-Glucose => alpha-D-Glucose 6-phosphate. ATP + alpha-D-Glucose <=> ADP + alpha-D-Glucose 6-phosphate (R01786, EC 2.7.1.2). Catalysed by glucokinase: LN051_05725.
2. alpha-D-Glucose 6-phosphate <=> D-Fructose 6-phosphate (R13199, EC 5.3.1.9). Catalysed by glucose-6-phosphate isomerase: LN051_08420.
3. D-Fructose 6-phosphate => D-Fructose 1,6-bisphosphate. ATP + D-Fructose 6-phosphate <=> ADP + D-Fructose 1,6-bisphosphate (R00756, EC 2.7.1.11). Catalysed by 6-phosphofructokinase 1: pfkA (LN051_05015).
4. D-Fructose 1,6-bisphosphate <=> Glycerone phosphate + D-Glyceraldehyde 3-phosphate (R01068, EC 4.1.2.13). Catalysed by fructose-bisphosphate aldolase, class I: LN051_00930; fructose-bisphosphate aldolase, class II: LN051_03160.
5. Glycerone phosphate <=> D-Glyceraldehyde 3-phosphate. D-Glyceraldehyde 3-phosphate <=> Glycerone phosphate (R01015, EC 5.3.1.1). Catalysed by triosephosphate isomerase (TIM): tpiA (LN051_08805).
6. D-Glyceraldehyde 3-phosphate <=> 3-Phospho-D-glyceroyl phosphate. D-Glyceraldehyde 3-phosphate + Orthophosphate + NAD+ <=> 3-Phospho-D-glyceroyl phosphate + NADH + H+ (R01061, EC 1.2.1.12, 1.2.1.59). Catalysed by glyceraldehyde 3-phosphate dehydrogenase (phosphorylating): gap (LN051_08815); glyceraldehyde-3-phosphate dehydrogenase (NAD(P)+) (phosphorylating): LN051_05060. Alternatively: D-Glyceraldehyde 3-phosphate + Orthophosphate + NADP+ <=> 3-Phospho-D-glyceroyl phosphate + NADPH + H+ (R01063, EC 1.2.1.59). Catalysed by glyceraldehyde-3-phosphate dehydrogenase (NAD(P)+) (phosphorylating): LN051_05060.
7. 3-Phospho-D-glyceroyl phosphate <=> 3-Phospho-D-glycerate. ATP + 3-Phospho-D-glycerate <=> ADP + 3-Phospho-D-glyceroyl phosphate (R01512, EC 2.7.2.3). Catalysed by phosphoglycerate kinase: LN051_08810.
8. 3-Phospho-D-glycerate <=> 2-Phospho-D-glycerate. 2-Phospho-D-glycerate <=> 3-Phospho-D-glycerate (R01518, EC 5.4.2.11, 5.4.2.12). Catalysed by 2,3-bisphosphoglycerate-dependent phosphoglycerate mutase: LN051_05425; 2,3-bisphosphoglycerate-independent phosphoglycerate mutase: gpmI (LN051_08800).
9. 2-Phospho-D-glycerate <=> Phosphoenolpyruvate. 2-Phospho-D-glycerate <=> Phosphoenolpyruvate + H2O (R00658, EC 4.2.1.11). Catalysed by enolase 1/2/3: eno (LN051_08795).
10. Phosphoenolpyruvate => Pyruvate. ATP + Pyruvate <=> ADP + Phosphoenolpyruvate (R00200, EC 2.7.1.40). Catalysed by pyruvate kinase: pyk (LN051_05020).

Reaction sequence 2
1. Acetyl-CoA + Oxaloacetate <=> Citrate. Citrate + CoA <=> Acetyl-CoA + H2O + Oxaloacetate (R00351, EC 2.3.3.1, 2.3.3.5). Catalysed by citrate synthase: LN051_05025.
2. Citrate => Isocitrate. Citrate <=> cis-Aconitate + H2O (R01325, EC 4.2.1.3). Catalysed by aconitate hydratase: acnA (LN051_06490). Then: Isocitrate <=> cis-Aconitate + H2O (R01900, EC 4.2.1.3). Catalysed by aconitate hydratase: acnA. Alternatively: Citrate <=> Isocitrate (R01324, EC 4.2.1.3). Catalysed by aconitate hydratase: acnA.
3. Isocitrate => 2-Oxoglutarate. Isocitrate + NADP+ <=> Oxalosuccinate + NADPH + H+ (R01899, EC 1.1.1.42). Catalysed by isocitrate dehydrogenase: icd (LN051_05030). Then: Oxalosuccinate <=> 2-Oxoglutarate + CO2 (R00268, EC 1.1.1.42). Catalysed by isocitrate dehydrogenase: icd. Alternatively: Isocitrate + NADP+ <=> 2-Oxoglutarate + CO2 + NADPH + H+ (R00267, EC 1.1.1.42). Catalysed by isocitrate dehydrogenase: icd.
4. 2-Oxoglutarate + Enzyme N6-(lipoyl)lysine => [Dihydrolipoyllysine-residue succinyltransferase] S-succinyldihydrolipoyllysine. 2-Oxoglutarate + Thiamin diphosphate <=> 3-Carboxy-1-hydroxypropyl-ThPP + CO2 (R00621, EC 1.2.4.2). Catalysed by 2-oxoglutarate dehydrogenase E1 component: LN051_06280. Then: 3-Carboxy-1-hydroxypropyl-ThPP + Enzyme N6-(lipoyl)lysine <=> [Dihydrolipoyllysine-residue succinyltransferase] S-succinyldihydrolipoyllysine + Thiamin diphosphate (R03316, EC 1.2.4.2). Catalysed by 2-oxoglutarate dehydrogenase E1 component: LN051_06280. Alternatively: 2-Oxoglutarate + Enzyme N6-(lipoyl)lysine <=> [Dihydrolipoyllysine-residue succinyltransferase] S-succinyldihydrolipoyllysine + CO2 (R01700, EC 1.2.4.2). Catalysed by 2-oxoglutarate dehydrogenase E1 component: LN051_06280.
5. [Dihydrolipoyllysine-residue succinyltransferase] S-succinyldihydrolipoyllysine => Succinyl-CoA + Enzyme N6-(dihydrolipoyl)lysine. Succinyl-CoA + Enzyme N6-(dihydrolipoyl)lysine <=> CoA + [Dihydrolipoyllysine-residue succinyltransferase] S-succinyldihydrolipoyllysine (R02570, EC 2.3.1.61). Catalysed by 2-oxoglutarate dehydrogenase E2 component (dihydrolipoamide succinyltransferase): sucB (LN051_06285).
6. Enzyme N6-(dihydrolipoyl)lysine => Enzyme N6-(lipoyl)lysine. Enzyme N6-(dihydrolipoyl)lysine + NAD+ <=> Enzyme N6-(lipoyl)lysine + NADH + H+ (R07618, EC 1.8.1.4). Catalysed by dihydrolipoyl dehydrogenase: lpdA (LN051_05870), lpdA (LN051_07715).
Alternative to steps 4-5: 2-Oxoglutarate <=> Succinyl-CoA. 2 Reduced ferredoxin + Succinyl-CoA + CO2 + 2 H+ <=> 2 Oxidized ferredoxin + 2-Oxoglutarate + CoA (R01197, EC 1.2.7.11, 1.2.7.3). Catalysed by 2-oxoglutarate/2-oxoacid ferredoxin oxidoreductase subunit alpha: LN051_06795; 2-oxoglutarate/2-oxoacid ferredoxin oxidoreductase subunit beta: LN051_06790.
7. Succinyl-CoA <=> Succinate. ATP + Succinate + CoA <=> ADP + Orthophosphate + Succinyl-CoA (R00405, EC 6.2.1.5). Catalysed by succinyl-CoA synthetase alpha subunit: sucD (LN051_07025); succinyl-CoA synthetase beta subunit: sucC (LN051_07030).
8. Succinate <=> Fumarate. Quinone + Succinate <=> Hydroquinone + Fumarate (R02164, EC 1.3.5.1). Catalysed by succinate dehydrogenase flavoprotein subunit: sdhA (LN051_07500); succinate dehydrogenase iron-sulfur subunit: sdhB (LN051_07495); succinate dehydrogenase cytochrome b subunit: LN051_07505.
9. Fumarate <=> (S)-Malate. (S)-Malate <=> Fumarate + H2O (R01082, EC 4.2.1.2). Catalysed by fumarate hydratase, class II: fumC (LN051_04235).
10. (S)-Malate => Oxaloacetate. (S)-Malate + NAD+ <=> Oxaloacetate + NADH + H+ (R00342, EC 1.1.1.37). Catalysed by malate dehydrogenase: mdh (LN051_09535). Alternatively: (S)-Malate + Quinone <=> Oxaloacetate + Hydroquinone (R00361, EC 1.1.5.4). Catalysed by malate dehydrogenase (quinone): mqo (LN051_00470), mqo (LN051_02065).

Reaction sequence 3
1. beta-D-Glucose 6-phosphate => D-Glucono-1,5-lactone 6-phosphate. beta-D-Glucose 6-phosphate + NADP+ <=> D-Glucono-1,5-lactone 6-phosphate + NADPH + H+ (R02736, EC 1.1.1.363, 1.1.1.49). Catalysed by glucose-6-phosphate 1-dehydrogenase: zwf (LN051_05920). Alternatively: beta-D-Glucose 6-phosphate + NAD+ <=> D-Glucono-1,5-lactone 6-phosphate + NADH + H+ (R10907, EC 1.1.1.363). Catalysed by glucose-6-phosphate 1-dehydrogenase: zwf.
2. D-Glucono-1,5-lactone 6-phosphate => 6-Phospho-D-gluconate. D-Glucono-1,5-lactone 6-phosphate + H2O <=> 6-Phospho-D-gluconate (R02035, EC 3.1.1.31). Catalysed by 6-phosphogluconolactonase: LN051_03730.
3. 6-Phospho-D-gluconate => D-Ribulose 5-phosphate. 6-Phospho-D-gluconate + NADP+ <=> D-Ribulose 5-phosphate + CO2 + NADPH + H+ (R01528, EC 1.1.1.44). Catalysed by 6-phosphogluconate dehydrogenase: gndA (LN051_05910). Alternatively: 6-Phospho-D-gluconate + NAD+ <=> D-Ribulose 5-phosphate + CO2 + NADH + H+ (R10221, EC 1.1.1.343). Catalysed by 6-phosphogluconate dehydrogenase: gndA.

Reaction sequence 4
1. D-Ribulose 5-phosphate + Formaldehyde <=> D-arabino-Hex-3-ulose 6-phosphate (R05338, EC 4.1.2.43). Catalysed by 3-hexulose-6-phosphate synthase: hxlA (LN051_10085).
2. D-arabino-Hex-3-ulose 6-phosphate <=> D-Fructose 6-phosphate (R05339, EC 5.3.1.27). Catalysed by 6-phospho-3-hexuloisomerase: hxlB (LN051_10080).
3. D-Fructose 6-phosphate => D-Fructose 1,6-bisphosphate. Reaction R00756 (pfkA), as in step 3 of reaction sequence 1.
4. D-Fructose 1,6-bisphosphate <=> D-Glyceraldehyde 3-phosphate. Reaction R01068 (LN051_00930, LN051_03160), as in step 4 of reaction sequence 1.

Reaction sequence 5 (genes listed for only part of it)
1. D-Fructose 6-phosphate + D-Glyceraldehyde 3-phosphate <=> D-Erythrose 4-phosphate + D-Xylulose 5-phosphate (R01067, EC 2.2.1.1). Catalysed by transketolase: tkt (LN051_06535).
2. D-Erythrose 4-phosphate + D-Fructose 6-phosphate <=> Sedoheptulose 7-phosphate + D-Glyceraldehyde 3-phosphate. Sedoheptulose 7-phosphate + D-Glyceraldehyde 3-phosphate <=> D-Erythrose 4-phosphate + D-Fructose 6-phosphate (R08575, EC 2.2.1.2). Catalysed by transaldolase: LN051_04595.
3. Sedoheptulose 7-phosphate + D-Glyceraldehyde 3-phosphate <=> D-Ribose 5-phosphate + D-Xylulose 5-phosphate (R01641, EC 2.2.1.1). Catalysed by transketolase: tkt.
4. D-Xylulose 5-phosphate <=> D-Ribulose 5-phosphate. D-Ribulose 5-phosphate <=> D-Xylulose 5-phosphate (R01529, EC 5.1.3.1). Catalysed by ribulose-phosphate 3-epimerase: rpe (LN051_07175).
5. D-Ribulose 5-phosphate <=> D-Ribose 5-phosphate. Reaction R01056. No gene is listed for this step.

Reaction sequence 6
1. Glycine + Lipoylprotein <=> [Protein]-S8-aminomethyldihydrolipoyllysine + CO2 (R03425, EC 1.4.4.2). Catalysed by glycine cleavage system P protein (glycine dehydrogenase) subunit 1: gcvPA (LN051_05770); glycine cleavage system P protein (glycine dehydrogenase) subunit 2: gcvPB (LN051_05775).
2. [Protein]-S8-aminomethyldihydrolipoyllysine + Tetrahydrofolate <=> Dihydrolipoylprotein + 5,10-Methylenetetrahydrofolate + Ammonia (R04125, EC 2.1.2.10). Catalysed by glycine cleavage system T protein (aminomethyltransferase): gcvT (LN051_05765).
3. Dihydrolipoylprotein => Lipoylprotein. Dihydrolipoylprotein + NAD+ <=> Lipoylprotein + NADH + H+ (R03815, EC 1.8.1.4). Catalysed by dihydrolipoyl dehydrogenase: lpdA.
4. From the substrate of step 2: Glycine + Tetrahydrofolate => Ammonia + 5,10-Methylenetetrahydrofolate. Glycine + Tetrahydrofolate + NAD+ <=> 5,10-Methylenetetrahydrofolate + Ammonia + CO2 + NADH + H+ (R01221, EC 1.4.1.27). Catalysed by glycine cleavage system P protein (glycine dehydrogenase) subunit 1: gcvPA; glycine cleavage system P protein (glycine dehydrogenase) subunit 2: gcvPB; dihydrolipoyl dehydrogenase: lpdA; glycine cleavage system T protein (aminomethyltransferase): gcvT; glycine cleavage system H protein: gcvH (LN051_08720).

Reaction sequence 7
1. L-Serine => O-Acetyl-L-serine. L-Serine + Acetyl-CoA <=> O-Acetyl-L-serine + CoA (R00586, EC 2.3.1.30). Catalysed by serine O-acetyltransferase: cysE (LN051_10320).
2. O-Acetyl-L-serine + Hydrogen sulfide => L-Cysteine. O-Acetyl-L-serine + Hydrogen sulfide <=> L-Cysteine + Acetate (R00897, EC 2.5.1.47). Catalysed by cysteine synthase: cysK (LN051_10500).

Reaction sequence 8
1. Acetyl-CoA <=> Acetyl phosphate. Acetyl-CoA + Orthophosphate <=> CoA + Acetyl phosphate (R00230, EC 2.3.1.8). Catalysed by phosphate acetyltransferase: pta (LN051_09975).
2. Acetyl phosphate <=> Acetate. ATP + Acetate <=> ADP + Acetyl phosphate (R00315, EC 2.7.2.1). Catalysed by acetate kinase: LN051_04955.

Reaction sequence 9 (genes listed for only part of it)
1. Acetyl-CoA <=> Pyruvate. 2 Reduced ferredoxin + Acetyl-CoA + CO2 + 2 H+ <=> 2 Oxidized ferredoxin + Pyruvate + CoA (R01196, EC 1.2.7.11). Catalysed by 2-oxoglutarate/2-oxoacid ferredoxin oxidoreductase subunit alpha: LN051_06795; 2-oxoglutarate/2-oxoacid ferredoxin oxidoreductase subunit beta: LN051_06790.
2. Pyruvate => Phosphoenolpyruvate. ATP + Pyruvate + Orthophosphate <=> AMP + Phosphoenolpyruvate + Diphosphate (R00206, EC 2.7.9.1). Catalysed by pyruvate, orthophosphate dikinase: ppdK (LN051_10810).
3. Phosphoenolpyruvate => Oxaloacetate. Reaction R00345. No gene is listed for this step.
Alternative to steps 2-3: Pyruvate => Oxaloacetate. ATP + Pyruvate + HCO3- <=> ADP + Orthophosphate + Oxaloacetate (R00344, EC 6.4.1.1). Catalysed by pyruvate carboxylase: LN051_07625.
4. Oxaloacetate <=> (S)-Malate. Reaction R00342 (mdh), as in step 10 of reaction sequence 2.
5. (S)-Malate <=> Fumarate. Reaction R01082 (fumC), as in step 9 of reaction sequence 2.
6. Fumarate <=> Succinate. Reaction R02164 (sdhA, sdhB, LN051_07505), as in step 8 of reaction sequence 2.
7. Succinate <=> Succinyl-CoA. Reaction R00405 (sucD, sucC), as in step 7 of reaction sequence 2.
8. Succinyl-CoA <=> 2-Oxoglutarate. Reaction R01197 (LN051_06795, LN051_06790), as in the alternative to steps 4-5 of reaction sequence 2.
9. 2-Oxoglutarate <=> Isocitrate. Reaction R00267 (icd), as in step 3 of reaction sequence 2.
10. Isocitrate => cis-Aconitate. Reaction R01900 (acnA), as in step 2 of reaction sequence 2.
11. cis-Aconitate => Citrate. Reaction R01325 (acnA), as in step 2 of reaction sequence 2.
12. Citrate => (3S)-Citryl-CoA. Reaction R01322. No gene is listed for this step.
13. (3S)-Citryl-CoA => Oxaloacetate + Acetyl-CoA. Reaction R00354. No gene is listed for this step.

Reaction sequence 10 (genes listed for only part of it)
1. D-Gluconic acid => 2-Dehydro-3-deoxy-D-gluconate. Reaction R01538. No gene is listed for this step.
2. 2-Dehydro-3-deoxy-D-gluconate => 2-Dehydro-3-deoxy-6-phospho-D-gluconate. ATP + 2-Dehydro-3-deoxy-D-gluconate <=> ADP + 2-Dehydro-3-deoxy-6-phospho-D-gluconate (R01541, EC 2.7.1.45). Catalysed by 2-dehydro-3-deoxygluconokinase: LN051_00655.
3. 2-Dehydro-3-deoxy-6-phospho-D-gluconate <=> D-Glyceraldehyde 3-phosphate + Pyruvate (R05605, EC 4.1.2.14). Catalysed by 2-dehydro-3-deoxyphosphogluconate aldolase / (4S)-4-hydroxy-2-oxoglutarate aldolase: LN051_00650.
4. D-Glyceraldehyde 3-phosphate <=> 3-Phospho-D-glyceroyl phosphate. Reaction R01061 (gap, LN051_05060), as in step 6 of reaction sequence 1. Alternatively: Reaction R01063 (LN051_05060), as in step 6 of reaction sequence 1.
5. 3-Phospho-D-glyceroyl phosphate <=> 3-Phospho-D-glycerate. Reaction R01512 (LN051_08810), as in step 7 of reaction sequence 1.

Further reactions
Acetyl-CoA => Malonyl-CoA. ATP + Acetyl-CoA + HCO3- <=> ADP + Orthophosphate + Malonyl-CoA (R00742, EC 6.4.1.2). Catalysed by acetyl-CoA carboxylase, biotin carboxylase subunit: LN051_05410, accC (LN051_05815); acetyl-CoA carboxylase carboxyl transferase subunit alpha: LN051_05010; acetyl-CoA carboxylase carboxyl transferase subunit beta: accD (LN051_05005); acetyl-CoA carboxylase biotin carboxyl carrier protein: LN051_05405, accB (LN051_05810).
(S)-3-Hydroxybutanoyl-CoA <=> Acetoacetyl-CoA. (S)-3-Hydroxybutanoyl-CoA + NAD+ <=> Acetoacetyl-CoA + NADH + H+ (R01975, EC 1.1.1.35). Catalysed by 3-hydroxyacyl-CoA dehydrogenase: LN051_00805.
Acetoacetyl-CoA <=> Acetyl-CoA. 2 Acetyl-CoA <=> CoA + Acetoacetyl-CoA (R00238, EC 2.3.1.9). Catalysed by acetyl-CoA C-acetyltransferase: LN051_10070.
D-Erythrose 4-phosphate + Glycerone phosphate => Sedoheptulose 1,7-bisphosphate. Sedoheptulose 1,7-bisphosphate <=> Glycerone phosphate + D-Erythrose 4-phosphate (R01829, EC 4.1.2.13). Catalysed by fructose-bisphosphate aldolase, class I: LN051_00930; fructose-bisphosphate aldolase, class II: LN051_03160.
Hydrogen peroxide => Oxygen. 2 Hydrogen peroxide <=> Oxygen + 2 H2O (R00009, EC 1.11.1.6). Catalysed by catalase: LN051_01630, LN051_06595.
Glycine => L-Serine. 5,10-Methylenetetrahydrofolate + Glycine + H2O <=> Tetrahydrofolate + L-Serine (R00945, EC 2.1.2.1). Catalysed by glycine hydroxymethyltransferase: LN051_03220.
(S)-Malate <=> Pyruvate. (S)-Malate + NAD+ <=> Pyruvate + CO2 + NADH + H+ (R00214, EC 1.1.1.38). Catalysed by malate dehydrogenase (oxaloacetate-decarboxylating): LN051_05000.
Acetate => Acetyl-CoA. ATP + Acetate + CoA <=> AMP + Diphosphate + Acetyl-CoA (R00235, EC 6.2.1.1). Catalysed by acetyl-CoA synthetase: LN051_00590, acsA (LN051_04845).
Formate + Tetrahydrofolate => 10-Formyltetrahydrofolate. Tetrahydrofolate + Formate + ATP <=> ADP + Orthophosphate + 10-Formyltetrahydrofolate (R00943, EC 6.3.4.3). Catalysed by formate--tetrahydrofolate ligase: LN051_04850.
10-Formyltetrahydrofolate => 5,10-Methenyltetrahydrofolate. 5,10-Methenyltetrahydrofolate + H2O <=> 10-Formyltetrahydrofolate + H+ (R01655, EC 3.5.4.9). Catalysed by methylenetetrahydrofolate dehydrogenase (NADP+) / methenyltetrahydrofolate cyclohydrolase: folD (LN051_07880).
5,10-Methenyltetrahydrofolate => 5,10-Methylenetetrahydrofolate. 5,10-Methylenetetrahydrofolate + NADP+ <=> 5,10-Methenyltetrahydrofolate + NADPH (R01220, EC 1.5.1.5). Catalysed by methylenetetrahydrofolate dehydrogenase (NADP+) / methenyltetrahydrofolate cyclohydrolase: folD.
Oxaloacetate => Phosphoenolpyruvate. ATP + Oxaloacetate <=> ADP + Phosphoenolpyruvate + CO2 (R00341, EC 4.1.1.49). Catalysed by phosphoenolpyruvate carboxykinase (ATP): pckA (LN051_04565).
3-Phospho-D-glycerate => 3-Phosphonooxypyruvate. 3-Phospho-D-glycerate + NAD+ <=> 3-Phosphonooxypyruvate + NADH + H+ (R01513, EC 1.1.1.95). Catalysed by D-3-phosphoglycerate dehydrogenase / 2-oxoglutarate reductase: serA (LN051_04880).
D-Ribose 5-phosphate <=> 5-Phospho-alpha-D-ribose 1-diphosphate. ATP + D-Ribose 5-phosphate <=> AMP + 5-Phospho-alpha-D-ribose 1-diphosphate (R01049, EC 2.7.6.1). Catalysed by ribose-phosphate pyrophosphokinase: LN051_10565.
(Z)-But-2-ene-1,2,3-tricarboxylate <=> (2S,3R)-3-Hydroxybutane-1,2,3-tricarboxylate. (2S,3R)-3-Hydroxybutane-1,2,3-tricarboxylate <=> (Z)-But-2-ene-1,2,3-tricarboxylate + H2O (R04425, EC 4.2.1.99). Catalysed by aconitate hydratase A / 2-methylisocitrate dehydratase: acnA.
Pyruvate => Acetyl-CoA. Pyruvate + CoA + NAD+ <=> Acetyl-CoA + CO2 + NADH + H+ (R00209, EC 1.2.1.104). Catalysed by pyruvate dehydrogenase E1 component subunit alpha: pdhA (LN051_07730); pyruvate dehydrogenase E1 component subunit beta: LN051_07725; dihydrolipoyl dehydrogenase: lpdA; pyruvate dehydrogenase E2 component (dihydrolipoyllysine-residue acetyltransferase): LN051_07720.
2-Oxoglutarate => Succinyl-CoA. 2-Oxoglutarate + CoA + NAD+ <=> Succinyl-CoA + CO2 + NADH + H+ (R08549, EC 1.2.1.105). Catalysed by 2-oxoglutarate dehydrogenase E1 component: LN051_06280; dihydrolipoyl dehydrogenase: lpdA; 2-oxoglutarate dehydrogenase E2 component (dihydrolipoamide succinyltransferase): sucB.
alpha-D-Glucose 6-phosphate <=> beta-D-Fructose 6-phosphate (R02740, EC 5.3.1.9). Catalysed by glucose-6-phosphate isomerase: LN051_08420.
L-Serine => Ammonia + Pyruvate. L-Serine <=> Pyruvate + Ammonia (R00220, EC 4.3.1.17, 4.3.1.19). Catalysed by L-serine dehydratase: sdaAA (LN051_01850), sdaAB (LN051_01855), sdaAA (LN051_07145), sdaAB (LN051_07150); threonine dehydratase: ilvA (LN051_03490).
Ammonia => Carbamoyl phosphate. ATP + Ammonia + HCO3- <=> ADP + Carbamoyl phosphate + H2O (R00150, EC 2.7.2.2). Catalysed by carbamate kinase: arcC (LN051_00435).
Formate => CO2. Formate + NAD+ <=> H+ + CO2 + NADH (R00519, EC 1.17.1.9). Catalysed by formate dehydrogenase major subunit: fdhF (LN051_02360).
D-Gluconic acid => 6-Phospho-D-gluconate. ATP + D-Gluconic acid <=> ADP + 6-Phospho-D-gluconate (R01737, EC 2.7.1.12). Catalysed by gluconokinase: gntK (LN051_03680).
Formamide => Formate + Ammonia. Formamide + H2O <=> Formate + Ammonia (R00524, EC 3.5.1.49). Catalysed by formamidase: LN051_08470.

Name of this pathway: Carbon metabolism - Staphylococcus ratti
KEGG pathway srai01200
Class: Pathway map

Carbon metabolism is the most basic aspect of life. This map presents an overall view of central carbon metabolism, where the number of carbons is shown for each compound denoted by a circle, excluding a cofactor (CoA, CoM, THF, or THMPT) that is replaced by an asterisk. The map contains carbon utilization pathways of glycolysis (map00010), pentose phosphate pathway (map00030), and citrate cycle (map00020), and six known carbon fixation pathways (map00710 and map00720) as well as some pathways of methane metabolism (map00680). The six carbon fixation pathways are: (1) reductive pentose phosphate cycle (Calvin cycle) in plants and cyanobacteria that perform oxygenic photosynthesis, (2) reductive citrate cycle in photosynthetic green sulfur bacteria and some chemolithoautotrophs, (3) 3-hydroxypropionate bi-cycle in photosynthetic green nonsulfur bacteria, two variants of 4-hydroxybutyrate pathways in Crenarchaeota called (4) hydroxypropionate-hydroxybutyrate cycle and (5) dicarboxylate-hydroxybutyrate cycle, and (6) reductive acetyl-CoA pathway in methanogenic bacteria.

Modules complete in this genome
Cysteine biosynthesis, serine => cysteine (M00021)
Formaldehyde assimilation, ribulose monophosphate pathway (M00345)
Citrate cycle, first carbon oxidation, oxaloacetate => 2-oxoglutarate (M00010)
Citrate cycle, second carbon oxidation, 2-oxoglutarate => oxaloacetate (M00011)
Glycolysis, core module involving three-carbon compounds (M00002)
PRPP biosynthesis, ribose-5P => PRPP (M00005)
Pentose phosphate pathway, oxidative phase, glucose-6P => ribulose-5P (M00006)
Glycolysis (Embden-Meyerhof pathway), glucose => pyruvate (M00001)
Pentose phosphate pathway, non-oxidative phase, fructose-6P => ribose-5P (M00007)
Citrate cycle (TCA cycle, Krebs cycle) (M00009)
Glycine cleavage system (M00621)
Phosphate acetyltransferase-acetate kinase pathway, acetyl-CoA => acetate (M00579)
Pentose phosphate pathway, archaea, fructose-6P => ribose-5P (M00580)
Pyruvate oxidation, pyruvate => acetyl-CoA (M00307)
